A KEGG organism pathway
Organism: Mycobacteroides sp. PCS013
Derived from the reference map by orthology, which does not show that the pathway is active here.
Only part of this genome's gene assignments is listed here.

Reaction sequence 1 (genes listed for only part of it):
(1) Glycine + Lipoylprotein => [Protein]-S8-aminomethyldihydrolipoyllysine + CO2. Reaction R03425.
(2) [Protein]-S8-aminomethyldihydrolipoyllysine + Tetrahydrofolate <=> Dihydrolipoylprotein + 5,10-Methylenetetrahydrofolate + Ammonia (R04125, EC 2.1.2.10). Catalysed by glycine cleavage system T protein (aminomethyltransferase): gcvT (RHO23_05250).
(3) Dihydrolipoylprotein => Lipoylprotein. Dihydrolipoylprotein + NAD+ <=> Lipoylprotein + NADH + H+ (R03815, EC 1.8.1.4). Catalysed by dihydrolipoyl dehydrogenase: lpdA (RHO23_17430).
(4) From the substrate of step 2: Glycine + Tetrahydrofolate => Ammonia + 5,10-Methylenetetrahydrofolate. Glycine + Tetrahydrofolate + NAD+ <=> 5,10-Methylenetetrahydrofolate + Ammonia + CO2 + NADH + H+ (R01221, EC 1.4.1.27). Catalysed by dihydrolipoyl dehydrogenase: lpdA; glycine cleavage system T protein (aminomethyltransferase): gcvT.

Reaction sequence 2 (genes listed for only part of it):
(1) 3-Phospho-D-glycerate => 3-Phosphonooxypyruvate. Reaction R01513.
(2) 3-Phosphonooxypyruvate => O-Phospho-L-serine. O-Phospho-L-serine + 2-Oxoglutarate <=> 3-Phosphonooxypyruvate + L-Glutamate (R04173, EC 2.6.1.52). Catalysed by phosphoserine aminotransferase: serC (RHO23_00210).
(3) O-Phospho-L-serine => L-Serine. O-Phospho-L-serine + H2O <=> L-Serine + Orthophosphate (R00582, EC 3.1.3.3). Catalysed by phosphoserine phosphatase: serB (RHO23_12480).

Reaction sequence 3 (genes listed for only part of it):
(1) beta-D-Glucose 6-phosphate => D-Glucono-1,5-lactone 6-phosphate. Reaction R02736 or R10907.
(2) D-Glucono-1,5-lactone 6-phosphate => 6-Phospho-D-gluconate. Reaction R02035.
(3) 6-Phospho-D-gluconate => D-Ribulose 5-phosphate. 6-Phospho-D-gluconate + NADP+ <=> D-Ribulose 5-phosphate + CO2 + NADPH + H+ (R01528, EC 1.1.1.44). Catalysed by 6-phosphogluconate dehydrogenase: gndA (RHO23_07245), gnd (RHO23_21000). Alternatively: 6-Phospho-D-gluconate + NAD+ <=> D-Ribulose 5-phosphate + CO2 + NADH + H+ (R10221, EC 1.1.1.343). Catalysed by 6-phosphogluconate dehydrogenase: gndA, gnd.

Further reactions:
* (R)-Methylmalonyl-CoA <=> Succinyl-CoA (R00833, EC 5.4.99.2). Catalysed by methylmalonyl-CoA mutase: scpA (RHO23_08750), mutA (RHO23_08755).
* Phosphoenolpyruvate => Oxaloacetate. Orthophosphate + Oxaloacetate <=> H2O + Phosphoenolpyruvate + CO2 (R00345, EC 4.1.1.31). Catalysed by phosphoenolpyruvate carboxylase: ppc (RHO23_20310).
* Succinate <=> Succinyl-CoA. ATP + Succinate + CoA <=> ADP + Orthophosphate + Succinyl-CoA (R00405, EC 6.2.1.5). Catalysed by succinyl-CoA synthetase alpha subunit: sucD (RHO23_01145); succinyl-CoA synthetase beta subunit: sucC (RHO23_01140).
* 3-Phospho-D-glyceroyl phosphate <=> D-Glyceraldehyde 3-phosphate. D-Glyceraldehyde 3-phosphate + Orthophosphate + NAD+ <=> 3-Phospho-D-glyceroyl phosphate + NADH + H+ (R01061, EC 1.2.1.12). Catalysed by glyceraldehyde 3-phosphate dehydrogenase (phosphorylating): gap (RHO23_09140).
* D-Glyceraldehyde 3-phosphate <=> Glycerone phosphate (R01015, EC 5.3.1.1). Catalysed by triosephosphate isomerase (TIM): tpiA (RHO23_09130).
* D-Fructose 1,6-bisphosphate => D-Fructose 6-phosphate. D-Fructose 1,6-bisphosphate + H2O <=> D-Fructose 6-phosphate + Orthophosphate (R00762, EC 3.1.3.11). Catalysed by fructose-1,6-bisphosphatase II: glpX (RHO23_02050).
* Phosphoenolpyruvate => Pyruvate. ATP + Pyruvate <=> ADP + Phosphoenolpyruvate (R00200, EC 2.7.1.40). Catalysed by pyruvate kinase: pyk (RHO23_08400).
* Acetyl phosphate <=> Acetyl-CoA. Acetyl-CoA + Orthophosphate <=> CoA + Acetyl phosphate (R00230, EC 2.3.1.8). Catalysed by phosphate acetyltransferase: pta (RHO23_17945).
* Acetate => Acetyl-CoA. ATP + Acetate + CoA <=> AMP + Diphosphate + Acetyl-CoA (R00235, EC 6.2.1.1). Catalysed by acetyl-CoA synthetase: acs (RHO23_23125).
* Isocitrate => Glyoxylate. Isocitrate <=> Succinate + Glyoxylate (R00479, EC 4.1.3.1). Catalysed by isocitrate/methylisocitrate lyase: aceA (RHO23_17260).
* Pyruvate => Acetyl-CoA. Pyruvate + CoA + NAD+ <=> Acetyl-CoA + CO2 + NADH + H+ (R00209, EC 1.2.1.104). Catalysed by pyruvate dehydrogenase E1 component: aceE (RHO23_04875); dihydrolipoyl dehydrogenase: lpdA.
* 2-Oxoglutarate => Succinyl-CoA. 2-Oxoglutarate + CoA + NAD+ <=> Succinyl-CoA + CO2 + NADH + H+ (R08549, EC 1.2.1.105). Catalysed by dihydrolipoyl dehydrogenase: lpdA.
* L-Serine => Ammonia + Pyruvate. L-Serine <=> Pyruvate + Ammonia (R00220, EC 4.3.1.19). Catalysed by threonine dehydratase: ilvA (RHO23_01860), ilvA (RHO23_08640).

Other genes on the map:
* prpB (RHO23_19845): methylisocitrate lyase [K03417; EC 4.1.3.30]

This pathway is Carbon metabolism - Mycobacteroides sp. PCS013.
KEGG pathway myy01200
Class: Pathway map

Modules complete in this genome:
* Citrate cycle, second carbon oxidation, 2-oxoglutarate => oxaloacetate (M00011)
* Phosphate acetyltransferase-acetate kinase pathway, acetyl-CoA => acetate (M00579)
* Methylcitrate cycle (M00982)
